Phospholipid Biosynthesis CL(18:0/16:0/18:0/16:0) (SMP0122064, PW123372)

Organism: Pseudomonas aeruginosa
Category: Metabolic
Propagated by homology from PW001767

Description
Phospholipids are membrane components in P. aeruginosa. All phospholipids contain sn-glycerol-3-phosphate esterified with fatty acids at the sn-1 and sn-2 positions. The reaction starts from a glycerone phosphate (dihydroxyacetone phosphate) produced in glycolysis. The glycerone phosphate is transformed into an sn-glycerol 3-phosphate (glycerol 3 phosphate) by NADPH-driven glycerol-3-phosphate dehydrogenase. sn-Glycerol 3-phosphate is transformed to a 1-acyl-sn-glycerol 3-phosphate (lysophosphatidic acid). This can be achieved by an sn-glycerol-3-phosphate acyltransferase that interacts either with a long-chain acyl-CoA or with an acyl-[acp]. The 1-acyl-sn-glycerol 3-phosphate is transformed into a 1,2-diacyl-sn-glycerol 3-phosphate (phosphatidic acid) through a 1-acylglycerol-3-phosphate O-acyltransferase. This compound is then converted into a CPD-diacylglycerol through a CTP phosphatidate cytididyltransferase. CPD-diacylglycerol can be transformed either into an L-1-phosphatidylserine or an L-1-phosphatidylglycerol-phosphate through a phosphatidylserine synthase or a phosphatidylglycerophosphate synthase, respectively. The L-1-phosphatidylserine transforms into L-1-phosphatidylethanolamine through a phosphatidylserine decarboxylase. On the other hand, L-1-phosphatidylglycerol-phosphate gets transformed into an L-1-phosphatidyl-glycerol through a phosphatidylglycerophosphatase. These 2 products combine to produce a cardiolipin and an ethanolamine. The L-1 phosphatidyl-glycerol can also interact with cardiolipin synthase resulting in a glycerol and a cardiolipin.

Proteins
Cardiolipin synthase A (clsA, B7V5T6); acyl-[acp]; Phosphatidylserine decarboxylase proenzyme (psd, A6VD70); Glycerol-3-phosphate acyltransferase (plsB, B7V2U0)

Metabolites
CDP-DG(18:0/16:0); CL(18:0/16:0/18:0/16:0); Carbon dioxide; Coenzyme A; Cytidine monophosphate; Cytidine triphosphate; Dihydroxyacetone phosphate; Ethanolamine; Glycerol; Glycerol 3-phosphate; Hydrogen Ion; L-Serine; LPA(18:0/0:0); NADP; NADPH; PA(18:0/16:0); PE(18:0/16:0); PG(18:0/16:0); PGP(18:0/16:0); PS(18:0/16:0); Palmityl-CoA; Phosphate; Pyrophosphate; Stearoyl-CoA; Water; a holo-[acyl-carrier protein]

Steps
1. Dihydroxyacetone phosphate + Hydrogen Ion + NADPH => NADP + Glycerol 3-phosphate; enzyme: glycerol-3-phosphate dehydrogenase (aerobic); EC 1.1.1.94
2. acyl-[acp] + Glycerol 3-phosphate => a holo-[acyl-carrier protein] + LPA(18:0/0:0); enzyme: Glycerol-3-phosphate acyltransferase (plsB); EC 2.3.1.15
3. LPA(18:0/0:0) + acyl-[acp] => a holo-[acyl-carrier protein] + PA(18:0/16:0); EC 2.3.1.51
4. Cytidine triphosphate + Hydrogen Ion + PA(18:0/16:0) => CDP-DG(18:0/16:0) + Pyrophosphate
5. CDP-DG(18:0/16:0) + Glycerol 3-phosphate => Cytidine monophosphate + Hydrogen Ion + PGP(18:0/16:0); EC 2.7.8.5
6. Water + PGP(18:0/16:0) => PG(18:0/16:0) + Phosphate; enzyme: phosphatidylglycerophosphatase
7. 2 PG(18:0/16:0) => Glycerol + CL(18:0/16:0/18:0/16:0); enzyme: cardiolipin synthase (clsA); EC 2.7.8.-
8. L-Serine + CDP-DG(18:0/16:0) => Cytidine monophosphate + Hydrogen Ion + PS(18:0/16:0)
9. Hydrogen Ion + PS(18:0/16:0) => PE(18:0/16:0) + Carbon dioxide; enzyme: Phosphatidylserine decarboxylase proenzyme (psd)
10. PE(18:0/16:0) + PG(18:0/16:0) => Ethanolamine + CL(18:0/16:0/18:0/16:0)
11. LPA(18:0/0:0) + Palmityl-CoA => Coenzyme A + PA(18:0/16:0)
12. Stearoyl-CoA + Glycerol 3-phosphate => Coenzyme A + LPA(18:0/0:0); enzyme: Glycerol-3-phosphate acyltransferase (plsB)

Linked pathways
Glycolysis and Pyruvate Dehydrogenase (SMP0000807) via Dihydroxyacetone phosphate